One subsystem of The Consensus Genome-Scale Metabolic Model of Yeast (hongzhonglu/Unified_Yeast_GEMs_Database), a genome-scale metabolic model of Saccharomyces cerevisiae S288C: 89 reactions and 80 genes.

reaction | equation | compartment | EC | gene rule | PMID
3',5'-cyclic-nucleotide phosphodiesterase | 3',5'-cyclic dAMP + H2O => dAMP + H+ | cytoplasm | 3.1.4.53 | PDE2 | -
3',5'-cyclic-nucleotide phosphodiesterase | 3',5'-cyclic IMP + H2O => H+ + IMP | cytoplasm | 3.1.4.53 | PDE2 | -
5'-nucleotidase (IMP) | H2O + IMP => inosine + phosphate | cytoplasm | 3.1.3.99 | ISN1 | -
inosine phosphorylase | inosine + phosphate <=> alpha-D-ribose 1-phosphate(2-) + hypoxanthine | cytoplasm | 2.4.2.1 | PNP1 | -
phosphopentomutase | alpha-D-ribose 1-phosphate(2-) <=> ribose-5-phosphate | cytoplasm | 5.4.2.2, 5.4.2.7 | PGM1 or PRM15 | -
phosphoribosylpyrophosphate synthetase | ATP + ribose-5-phosphate => AMP + H+ + PRPP | cytoplasm | 2.7.6.1 | (PRS1 and PRS4) or (PRS1 and PRS3) or (PRS4 and PRS5) | -
adenine phosphoribosyltransferase | adenine + PRPP => AMP + diphosphate | cytoplasm | 2.4.2.7 | APT2 or APT1 | -
guanine phosphoribosyltransferase | guanine + PRPP => diphosphate + GMP | cytoplasm | 2.4.2.8 | HPT1 | -
guanylate kinase | ATP + GMP => ADP + GDP | cytoplasm | 2.7.4.8 | GUK1 | -
guanylate kinase (GMP:dATP) | dATP + GMP <=> dADP + GDP | cytoplasm | 2.7.4.8 | GUK1 | -
nucleoside diphosphate kinase | ATP + dADP => ADP + dATP | cytoplasm | 2.7.4.6 | YNK1 | -
hypoxanthine phosphoribosyltransferase (Hypoxanthine) | hypoxanthine + PRPP => diphosphate + IMP | cytoplasm | 2.4.2.8 | HPT1 | -
adenylosuccinate synthase | GTP + IMP + L-aspartate => adenylo-succinate + GDP + 2 H+ + phosphate | cytoplasm | 6.3.4.4 | ADE12 | -
adenylosuccinate lyase | adenylo-succinate <=> AMP + fumarate | cytoplasm | 4.3.2.2 | ADE13 | -
IMP dehydrogenase | H2O + IMP + NAD => H+ + NADH + xanthosine-5-phosphate | cytoplasm | 1.1.1.205 | IMD4 or yHMPu5000034866_Zygosaccharomyces_bisporus@Seq_2883 or Metschnikowia_santaceciliae@Seq_3053 or yHMPu5000035301_Pichia_terricola@Seq_3803 or yHMPu5000034890_Ogataea_ramenticola@Seq_2766 or Metschnikowia_lockheadii@Seq_6129 or Saccharomyces_kudriavzevii@Seq_2203 | -
GMP synthase | ATP + H2O + L-glutamine + xanthosine-5-phosphate => AMP + diphosphate + GMP + 2 H+ + L-glutamate | cytoplasm | 6.3.5.2 | GUA1 | -
inosine monophosphate cyclohydrolase | phosphoribosyl-formamido-carboxamide <=> H2O + IMP | cytoplasm | 2.1.2.3, 3.5.4.10 | ADE17 | -
phosphoribosylpyrophosphate amidotransferase | H2O + L-glutamine + PRPP => 5-phosphoribosylamine + diphosphate + L-glutamate | cytoplasm | 2.4.2.14 | ADE4 | -
phosphoribosylglycinamidine synthetase | 5-phosphoribosylamine + ATP + L-glycine => 5-phospho-ribosyl-glycineamide + ADP + H+ + phosphate | cytoplasm | 6.3.3.1, 6.3.4.13 | ADE57 | -
glycinamide ribotide transformylase | 10-formyl-THF + 5-phospho-ribosyl-glycineamide => 5'-phosphoribosyl-N-formylglycineamide + H+ + THF | cytoplasm | 2.1.2.2 | ADE8 | -
5'-phosphoribosylformyl glycinamidine synthetase | 5'-phosphoribosyl-N-formylglycineamide + ATP + H2O + L-glutamine => 5'-phosphoribosyl-N-formylglycineamidine + ADP + H+ + L-glutamate + phosphate | cytoplasm | 6.3.5.3 | ADE6 | -
phopshoribosylaminoimidazole synthetase | 5'-phosphoribosyl-N-formylglycineamidine + ATP => 5'-phosphoribosyl-5-aminoimidazole + ADP + 2 H+ + phosphate | cytoplasm | 6.3.3.1, 6.3.4.13 | ADE57 | -
phosphoribosylaminoimidazole-carboxylase | 5'-phosphoribosyl-5-aminoimidazole + ATP + CO2 + H2O => ADP + H+ + phosphate + phosphoribosyl-carboxy-aminoimidazole | cytoplasm | 4.1.1.21 | ADE2 | -
phosphoribosyl amino imidazolesuccinocarbozamide synthetase | ATP + L-aspartate + phosphoribosyl-carboxy-aminoimidazole => 5'-phosphoribosyl-4-(N-succinocarboxamide)-5-aminoimidazole + ADP + H+ + phosphate | cytoplasm | 6.3.2.6 | ADE1 | -
adenylosuccinate lyase (AICAR) | 5'-phosphoribosyl-4-(N-succinocarboxamide)-5-aminoimidazole => AICAR + fumarate | cytoplasm | 4.3.2.2 | ADE13 | -
phosphoribosylaminoimidazolecarboxamide formyltransferase | 10-formyl-THF + AICAR <=> phosphoribosyl-formamido-carboxamide + THF | cytoplasm | 2.1.2.3, 3.5.4.10 | ADE17 | -
5-carboxyamino-1-(5-phospho-D-ribosyl)imidazole carboxymutase | phosphoribosyl-carboxy-aminoimidazole => H+ + 5-carboxylatoamino-1-(5-O-phosphonato-D-ribosyl)imidazole(3-) | cytoplasm | 5.4.99.18 | Alloascoidea_hylecoeti@Seq_1464 | -
guanosine phosphorylase | guanosine + phosphate <=> alpha-D-ribose 1-phosphate(2-) + guanine | cytoplasm | 2.4.2.1 | PNP1 | -
R01885 | H2O + ADP-ribose <=> alpha-D-ribose 1-phosphate(2-) + AMP + 2 H+ | cytoplasm | 3.6.1.21 | Aspergillus_nidulans@Seq_3330 | -
guanine deaminase | guanine + H+ + H2O => 9H-xanthine + ammonium | cytoplasm | 3.5.4.3 | ADY3 | -
xanthine:D+ oxidoreductase | 9H-xanthine + H2O + NAD <=> H+ + NADH + urate | cytoplasm | 1.17.1.4 | yHMPu5000034673_Blastobotrys_nivea@Seq_1098 or Botrytis_cinerea@Seq_2553 or yHMPu5000034890_Ogataea_ramenticola@Seq_5356 or Sclerotinia_sclerotiorum@Seq_9717 or yHMPu5000034655_Botryozyma_nematodophila@Seq_8742 or yHMPu5000034918_Nakazawaea_holstii@Seq_5765 or yHMPu5000034952_Citeromyces_siamensis@Seq_1584 or Arthrobotrys_oligospora@Seq_1139 | -
urate:oxygen oxidoreductase | H2O + oxygen + urate => hydrogen peroxide + 5-hydroxyisourate | cytoplasm | 1.7.3.3 | yHMPu5000034865_Zygosaccharomyces_kombuchaensis@Seq_693 or Metschnikowia_continentalis@Seq_2491 or Metschnikowia_arizonensis@Seq_1293 or yHMPu5000034865_Zygosaccharomyces_kombuchaensis@Seq_1250 or yHMPu5000034952_Citeromyces_siamensis@Seq_10997 | -
5-hydroxyisourate amidohydrolase | H2O + 5-hydroxyisourate => H+ + 5-hydroxy-2-oxo-4-ureido-2,5-dihydro-1H-imidazole-5-carboxylate | cytoplasm | 3.5.2.17 | Metschnikowia_similis@Seq_1499 | -
Xanthine:oxygen oxidoreductase | 9H-xanthine + H2O + oxygen => hydrogen peroxide + urate | cytoplasm | 1.17.3.2 | yHMPu5000034673_Blastobotrys_nivea@Seq_1098 or Botrytis_cinerea@Seq_2553 or yHMPu5000034890_Ogataea_ramenticola@Seq_5356 or Sclerotinia_sclerotiorum@Seq_9717 or yHMPu5000034655_Botryozyma_nematodophila@Seq_8742 or yHMPu5000034918_Nakazawaea_holstii@Seq_5765 or yHMPu5000034952_Citeromyces_siamensis@Seq_1584 or Arthrobotrys_oligospora@Seq_1139 | -
hypoxanthine:D+ oxidoreductase | H2O + hypoxanthine + NAD => 9H-xanthine + H+ + NADH | cytoplasm | 1.17.1.4 | yHMPu5000034673_Blastobotrys_nivea@Seq_1098 or Botrytis_cinerea@Seq_2553 or yHMPu5000034890_Ogataea_ramenticola@Seq_5356 or Sclerotinia_sclerotiorum@Seq_9717 or yHMPu5000034655_Botryozyma_nematodophila@Seq_8742 or yHMPu5000034918_Nakazawaea_holstii@Seq_5765 or yHMPu5000034952_Citeromyces_siamensis@Seq_1584 or Arthrobotrys_oligospora@Seq_1139 | -
Hypoxanthine:oxygen oxidoreductase | H2O + hypoxanthine + oxygen => 9H-xanthine + hydrogen peroxide | cytoplasm | 1.17.3.2 | yHMPu5000034673_Blastobotrys_nivea@Seq_1098 or Botrytis_cinerea@Seq_2553 or yHMPu5000034890_Ogataea_ramenticola@Seq_5356 or Sclerotinia_sclerotiorum@Seq_9717 or yHMPu5000034655_Botryozyma_nematodophila@Seq_8742 or yHMPu5000034918_Nakazawaea_holstii@Seq_5765 or yHMPu5000034952_Citeromyces_siamensis@Seq_1584 or Arthrobotrys_oligospora@Seq_1139 | -
3',5'-cyclic-nucleotide phosphodiesterase | 3',5'-cyclic GMP + H2O => GMP + H+ | cytoplasm | 3.1.4.53 | PDE2 | -
3',5'-cyclic-nucleotide phosphodiesterase | 3',5'-cyclic CMP + H2O => CMP + H+ | cytoplasm | 3.1.4.53 | PDE2 | -
adenine deaminase | adenine + H+ + H2O => ammonium + hypoxanthine | cytoplasm | 3.5.4.2 | AAH1 | -
adenosine deaminase | adenosine + H+ + H2O => ammonium + inosine | cytoplasm | 3.5.4.2 | AAH1 | -
adenosine kinase | adenosine + ATP => ADP + AMP + H+ | cytoplasm | 2.7.1.20 | ADO1 | -
adenosine monophosphate deaminase | AMP + H+ + H2O => ammonium + IMP | cytoplasm | 3.5.4.6 | AMD1 | -
adenylate cyclase | ATP => 3',5'-cyclic AMP + diphosphate | cytoplasm | 4.6.1.1 | CYR1 | -
3',5'-cyclic-nucleotide phosphodiesterase | 3',5'-cyclic AMP + H2O => AMP + H+ | cytoplasm | 3.1.4.17, 3.1.4.53 | PDE1 or PDE2 | -
adenylate kinase | AMP + ATP => 2 ADP | cytoplasm | 2.7.4.3 | FAP7 or ADK1 | -
adenylate kinase | AMP + ATP => 2 ADP | mitochondrion | 2.7.4.10 | ADK2 | -
adenylate kinase (GTP) | AMP + GTP <=> ADP + GDP | mitochondrion | 2.7.4.10 | ADK2 | -
allantoinase, reaction | allantoin + H2O <=> allantoate + H+ | cytoplasm | 3.5.2.5 | DAL1 | -
allantoate amidinohydrolase | allantoate + H2O <=> urea + ureidoglycolic acid | cytoplasm | 3.5.3.4 | DAL2 | -
Urea amidohydrolase | 2 H+ + H2O + urea <=> 2 ammonium + CO2 | cytoplasm | 3.5.1.5 | Fusarium_graminearum@Seq_2318 | -
ureidoglycolate hydrolase | 2 H+ + H2O + ureidoglycolic acid => 2 ammonium + CO2 + glyoxylate | cytoplasm | 4.3.2.3 | DAL3 or yHMPu5000035296_Priceomyces_carsonii@Seq_5126 or Metschnikowia_continentalis@Seq_2992 or yHMPu5000034932_Kuraishia_ogatae@Seq_2059 | -
ATP adenylyltransferase | ADP + ATP + H+ => P(1),P(4)-bis(5'-adenosyl) tetraphosphate + phosphate | cytoplasm | 2.7.7.5, 2.7.7.53 | APA2 | -
Ap4A hydrolase | H2O + P(1),P(4)-bis(5'-adenosyl) tetraphosphate <=> 2 ADP + 2 H+ | cytoplasm | 3.6.1.29 | HNT2 | -
ATP adenylyltransferase | ADP + GTP + H+ => P1-(5'-adenosyl),P4-(5'-guanosyl) tetraphosphate + phosphate | cytoplasm | 2.7.7.5, 2.7.7.53 | APA2 | -
ATP adenylyltransferase | GDP + GTP + H+ => P(1),P(4)-bis(5'-guanosyl) tetraphosphate + phosphate | cytoplasm | 2.7.7.5, 2.7.7.53 | APA2 | -
ATPase, cytosolic | ATP [cytoplasm] + H2O [cytoplasm] => ADP [cytoplasm] + H+ [extracellular] + phosphate [cytoplasm] | several | 3.6.1.5, 3.6.3.6 | (PMP1 and PMP2 and PMA2) or YND1 | -
deoxyadenosine deaminase | 2'-deoxyadenosine + H+ + H2O => 2'-deoxyinosine + ammonium | cytoplasm | 3.5.4.2 | AAH1 | -
deoxyguanylate kinase (dGMP:ATP) | ATP + dGMP <=> ADP + dGDP | cytoplasm | 2.7.4.8 | GUK1 | -
nucleoside diphosphate kinase | ATP + dGDP => ADP + dGTP | cytoplasm | 2.7.4.6 | YNK1 | -
nucleoside diphosphatase | ADP + H2O => AMP + H+ + phosphate | cytoplasm | 3.6.1.5 | YND1 | -
nucleoside diphosphatase | GDP + H2O => GMP + H+ + phosphate | cytoplasm | 3.6.1.5 | YND1 | -
nucleoside diphosphatase | H2O + UDP => H+ + phosphate + UMP | cytoplasm | 3.6.1.5 | YND1 | -
nucleoside diphosphate kinase | ATP + dTDP => ADP + dTTP | cytoplasm | 2.7.4.6 | YNK1 | -
nucleoside diphosphate kinase | ATP + GDP => ADP + GTP | cytoplasm | 2.7.4.6 | YNK1 | -
nucleoside diphosphate kinase | ATP + dIDP <=> ADP + dITP | cytoplasm | 2.7.4.6 | YNK1 | -
nucleoside diphosphate kinase | ATP + dUDP <=> ADP + dUTP | cytoplasm | 2.7.4.6 | YNK1 | -
nucleoside triphosphatase | GTP + H2O => GDP + H+ + phosphate | cytoplasm | 3.6.1.5 | FUN12 or DNM1 or YND1 | -
nucleoside-diphosphate kinase (ATP:UDP) | ATP + UDP => ADP + UTP | cytoplasm | 2.7.4.6 | YNK1 | -
nucleoside triphosphatase | H2O + UTP => H+ + phosphate + UDP | cytoplasm | 3.6.1.5 | YND1 | -
phosphoglucomutase | D-glucose 6-phosphate <=> D-glucose 1-phosphate | cytoplasm | 5.4.2.2 | PGM1 | -
purine-nucleoside phosphorylase | nicotinamide ribose + phosphate => alpha-D-ribose 1-phosphate(2-) + H+ + nicotinamide | cytoplasm | 2.4.2.1, 2.4.2.28, 3.2.2.3 | URH1 and MEU1 and PNP1 | -
guanosine phosphorylase | guanosine + phosphate <=> alpha-D-ribose 1-phosphate(2-) + guanine | mitochondrion | 2.4.2.1 | PNP1 | -
pyruvate kinase | ADP + H+ + phosphoenolpyruvate => ATP + pyruvate | cytoplasm | 2.7.1.40 | PYK2 | -
ribonucleotide reductase | ADP + TRX1 => dADP + H2O + TRX1 disulphide | cytoplasm | 1.17.4.1 | RNR1 or RNR4 or RNR2 | -
ribonucleotide reductase | ADP + TRX1 => dADP + H2O + TRX1 disulphide | nucleus | 1.17.4.1 | RNR1 or RNR4 or RNR2 | -
ribonucleotide reductase | CDP + TRX1 => dCDP + H2O + TRX1 disulphide | nucleus | 1.17.4.1 | RNR1 or RNR4 or RNR2 | -
ribonucleotide reductase | GDP + TRX1 => dGDP + H2O + TRX1 disulphide | cytoplasm | 1.17.4.1 | RNR1 or RNR4 or RNR2 | -
ribonucleotide reductase | GDP + TRX1 => dGDP + H2O + TRX1 disulphide | nucleus | 1.17.4.1 | RNR1 or RNR4 or RNR2 | -
sulfate adenylyltransferase | ATP + H+ + sulphate => 5'-adenylyl sulfate + diphosphate | cytoplasm | 2.7.7.4 | MET3 | -
adenylyl-sulfate kinase | 5'-adenylyl sulfate + ATP => 3'-phospho-5'-adenylyl sulfate + ADP + H+ | cytoplasm | 2.7.1.25 | MET14 | -
sulfate adenylyltransferase (ADP) | ADP + H+ + sulphate => 5'-adenylyl sulfate + phosphate | cytoplasm | 2.7.7.5, 2.7.7.53 | APA2 | -
nucleoside diphosphatase | CDP + H2O => CMP + H+ + phosphate | cytoplasm | 3.6.1.5 | YND1 | -
nucleoside diphosphatase | H2O + IDP => H+ + IMP + phosphate | cytoplasm | 3.6.1.5 | YND1 | -
nucleoside diphosphate kinase | ATP + CDP => ADP + CTP | cytoplasm | 2.7.4.6 | YNK1 | -
nucleoside triphosphatase | CTP + H2O => CDP + H+ + phosphate | cytoplasm | 3.6.1.5 | YND1 | -
ribonucleotide reductase | CDP + TRX1 => dCDP + H2O + TRX1 disulphide | cytoplasm | 1.17.4.1 | RNR1 or RNR4 or RNR2 | -
nucleoside diphosphate kinase | ATP + dCDP => ADP + dCTP | cytoplasm | 2.7.4.6 | YNK1 | -
nucleoside diphosphate kinase | ATP + IDP => ADP + ITP | cytoplasm | 2.7.4.6 | YNK1 | -
nucleoside triphosphatase | H2O + ITP => H+ + IDP + phosphate | cytoplasm | 3.6.1.5 | YND1 or Fusarium_graminearum@Seq_2932 | -

Subsystem: Purine metabolism